1262801.0 (lanl/friendlyNets): ubiquinol-8 biosynthesis (eukaryotic)
Organism: Clostridium sp. CAG:389
3 reactions.
The model file names no subsystems; reactions are grouped by the subsystem or pathway that their identifiers have in BiGG, VMH, KEGG or MetaCyc, so a group may be only a fragment of its pathway.

- NADPH + O2 + H+ + 3-Octaprenyl-4-hydroxybenzoate → 3,4-dihydroxy-5-all-trans-octaprenylbenzoate + H2O + NADP in the cytosol. RXN-9277 (EC 1.14.13.-), no gene assigned.
- S-Adenosyl-L-methionine + 3,4-dihydroxy-5-all-trans-octaprenylbenzoate → S-Adenosyl-homocysteine + H+ + 3-(3,7,11,15,19,23-octamethyltetracosa-2,6,10,14,18,22-hexaenyl) -4-hydroxy-5-methoxy-benzoic acid in the cytosol. 3-octaprenyl-4,5-dihydroxybenzoate methyltransferase (EC 2.1.1.114), no gene assigned.
- 3-(3,7,11,15,19,23-octamethyltetracosa-2,6,10,14,18,22-hexaenyl) -4-hydroxy-5-methoxy-benzoic acid + H+ → CO2 + 2-Octaprenyl-6-methoxyphenol in the cytosol. RXN-9283 (EC 4.1.1.-), no gene assigned.